EMBL GEMs Lactobacillus hilgardii DSM 20176 ATCC 8290: Folate Metabolism
Organism: Lactobacillus hilgardii DSM 20176 ATCC 8290
11 reactions and 7 genes.
The model file names no subsystems; reactions are grouped by the subsystem or pathway that their identifiers have in BiGG, VMH, KEGG or MetaCyc, so a group may be only a fragment of its pathway.

- Glycolaldehyde + H2O + Nicotinamide adenine dinucleotide -> Glycolate + 2 H+ + Nicotinamide adenine dinucleotide - reduced in the cytosol. Glycolaldehyde dehydrogenase (EC 1.2.1.21), encoded by WP_003634959.1 or WP_081446429.1.
- 5,10-Methylenetetrahydrofolate + Nicotinamide adenine dinucleotide phosphate <-> 5,10-Methenyltetrahydrofolate + Nicotinamide adenine dinucleotide phosphate - reduced in the cytosol. Methylenetetrahydrofolate dehydrogenase (NADP) (EC 1.5.1.5), encoded by WP_004561597.1.
- H2O + 5,10-Methenyltetrahydrofolate <-> 10-Formyltetrahydrofolate + H+ in the cytosol. Methenyltetrahydrofolate cyclohydrolase (EC 3.5.4.9), encoded by WP_004561511.1 or WP_004561597.1.
- H2O + 5,10-Methenyltetrahydrofolate -> 5-Formyltetrahydrofolate + H+ in the cytosol. Tetrahydrofolate aminomethyltransferase (EC 2.1.2.10), encoded by WP_003559907.1.
- 5-Formyltetrahydrofolate + ATP -> ADP + 5,10-Methenyltetrahydrofolate + Phosphate in the cytosol. 5 formethyltetrahydrofolate cyclo ligase (EC 6.3.3.2), encoded by WP_003560703.1.
- 5-Formyltetrahydrofolate + L-Glutamate + H+ -> 5,6,7,8-Tetrahydrofolate + N-Formyl-L-glutamate in the cytosol. 5-Formyltetrahydrofolate (EC 2.1.2.5), no gene assigned.
- ATP + Formate + 5,6,7,8-Tetrahydrofolate -> 10-Formyltetrahydrofolate + ADP + Phosphate in the cytosol. Formate-tetrahydrofolate ligase (EC 6.3.4.3), encoded by WP_004561511.1 or WP_004561597.1.
- 5,10-Methylenetetrahydrofolate + Nicotinamide adenine dinucleotide -> 5,10-Methenyltetrahydrofolate + Nicotinamide adenine dinucleotide - reduced in the cytosol. Methylenetetrahydrofolate dehydrogenase  NAD (EC 1.5.1.15), encoded by WP_004561597.1.
- 2 H+ + 5,10-Methylenetetrahydrofolate + Nicotinamide adenine dinucleotide - reduced -> 5-Methyltetrahydrofolate + Nicotinamide adenine dinucleotide in the cytosol. 5,10-methylenetetrahydrofolate reductase (NADH) (EC 1.5.1.20), encoded by WP_081447191.1.
- H+ + 5,10-Methylenetetrahydrofolate + Nicotinamide adenine dinucleotide - reduced -> 5-Methyltetrahydrofolate + Nicotinamide adenine dinucleotide in the cytosol. 5,10-methylenetetrahydrofolate reductase (NADH) (EC 1.5.1.20), encoded by WP_081447191.1.
- 2 H+ + 5,10-Methylenetetrahydrofolate + Nicotinamide adenine dinucleotide phosphate - reduced -> 5-Methyltetrahydrofolate + Nicotinamide adenine dinucleotide phosphate in the cytosol. 5 10 methylenetetrahydrofolatereductase  NADPH (EC 1.5.1.20), encoded by WP_081447191.1.